Model Exported from COBRA Toolbox (emilpaulitz/PCM): Steroid biosynthesis
Organism: an organism or community that the file does not name
3 reactions and 18 genes.

1. S-adenosyl-L-methionine:24-methylenelophenol C-methyltransferase, EC 2.1.1.143
   S-Adenosylmethionine + 24-Methylenelophenol => Adenosylhomocysteine + H+, proton + 24-Ethylidenelophenol  (chloroplast)
   Genes: lcl_NW_015827913.1_prot_XP_016503247.1_16809 or lcl_NW_015883696.1_prot_XP_016438571.1_34218 or lcl_NW_015885516.1_prot_XP_016439540.1_35086 or lcl_NW_015932141.1_prot_XP_016478733.1_70343
   Note: Evidence and GPR from Uniprot or BRENDA

2. lanosterol D24-reductase, EC 1.3.1.72
   NADPH + H+, proton + 5alpha-Cholesta-7,24-dien-3beta-ol => NADP+ + Lathosterol  (chloroplast)
   Genes: Potri.008G084800 or Potri.010G170000
   Note: Evidence and GPR from Uniprot or BRENDA

3. S-adenosyl-L-methionine:zymosterol C-methyltransferase, EC 2.1.1.41
   S-Adenosylmethionine + Zymosterol => Adenosylhomocysteine + H+, proton + Fecosterol  (chloroplast)
   Genes: Potri.015G088400 or Potri.003G102400 or Potri.003G102600 or Potri.007G123500 or Potri.010G052100 or Potri.010G185000 or Potri.001G131400 or Potri.008G181800 or Potri.001G263700 or Potri.009G058600 or Potri.016G056001 or Potri.006G050500
   Note: Evidence and GPR from Uniprot or BRENDA